One subsystem of B_uniformis_HM_716 (behzadk/ParaGEM), a genome-scale metabolic model of an organism or community that the file does not name: 8 reactions and 4 genes.
The model file names no subsystems; reactions are grouped by the subsystem or pathway that their identifiers have in BiGG, VMH, KEGG or MetaCyc, so a group may be only a fragment of its pathway.

1. Agmatine deaminase, EC 3.5.3.12
   Agmatine + H2O → H+ + Ammonium + N-Carbamoylputrescine  (cytosol)
   Genes: EIY80612_1

2. N-carbamoylputrescine amidohydrolase
   2 H+ + 2 H2O + N-Carbamoylputrescine → Bicarbonate + Ammonium + Putrescine  (cytosol)
   Genes: EIY80613_1

3. Allantoinase, EC 3.5.2.5
   Allantoin + H2O → Allantoate + H+  (cytosol)
   Genes: EIY77857_1

4. GLYCL 2, EC 2.1.2.10
   CO2 + 5,10-Methylenetetrahydrofolate + NADH + Ammonium → Glycine + NAD+ + 5,6,7,8-Tetrahydrofolate  (cytosol)
   Genes: EIY77911_1

5. Nitric oxide reductase (rubredoxin)
   2 H+ + 2 Nitric oxide + 2 Rubredoxin reduced → H2O + Nitrous oxide + 2 Rubredoxin oxidized  (cytosol)

6. Nitrite Reductase (Ubiquinole-8, periplasm)
   3 Ubiquinol-8 [cytosol] + 2 H+ [periplasm] + Nitrite [periplasm] → 3 Ubiquinone-8 [cytosol] + 2 H2O [periplasm] + Ammonium [periplasm]

7. Nitrite Reductase (Menaquinole-8, periplasm)
   3 Menaquinol 8 [cytosol] + 2 H+ [periplasm] + Nitrite [periplasm] → 3 Menaquinone 8 [cytosol] + 2 H2O [periplasm] + Ammonium [periplasm]

8. Ureidoglycolate hydrolase, EC 3.5.3.19
   2 H+ + H2O + (-)-Ureidoglycolate → CO2 + Glyoxylate + 2 Ammonium  (cytosol)

Subsystem: Nitrogen metabolism